Reactions with no subsystem in Saccharomyces cerevisiae S288C (part 11 of 11)
Subsystem of octAcidModel (SysBioChalmers/workshops), a genome-scale metabolic model of Saccharomyces cerevisiae S288C. It holds 2250 reactions and 700 genes.

reaction | equation | compartment | EC | gene rule | PMID
TAG lipase (1-18:1, 2-16:1, 3-18:0), lipid particle | triglyceride (1-18:1, 2-16:1, 3-18:0) + H2O => H+ + stearate + diglyceride (1-18:1, 2-16:1) | lipid particle | - | LDH1 or TGL4 or TGL3 or TGL5 | -
DAG lipase (1-18:1, 2-16:1), lipid particle | diglyceride (1-18:1, 2-16:1) + H2O => H+ + palmitoleate + 1-monoglyceride (18:1) | lipid particle | - | TGL3 | -
MAG lipase (1-18:1), lipid particle | H2O + 1-monoglyceride (18:1) => H+ + oleate + glycerol | lipid particle | - | YJU3 | -
diacylglycerol acyltransferase (1-18:1, 2-18:1, 3-18:1), lipid particle | oleoyl-CoA + diglyceride (1-18:1, 2-18:1) => CoA + triglyceride (1-18:1, 2-18:1, 3-18:1) | lipid particle | - | DGA1 | -
TAG lipase (1-18:1, 2-18:1, 3-18:1), lipid particle | triglyceride (1-18:1, 2-18:1, 3-18:1) + H2O => H+ + oleate + diglyceride (1-18:1, 2-18:1) | lipid particle | - | LDH1 or TGL4 or TGL3 or TGL5 | -
diacylglycerol acyltransferase (1-18:1, 2-18:1, 3-16:0), lipid particle | palmitoyl-CoA + diglyceride (1-18:1, 2-18:1) => CoA + triglyceride (1-18:1, 2-18:1, 3-16:0) | lipid particle | - | DGA1 | -
TAG lipase (1-18:1, 2-18:1, 3-16:0), lipid particle | triglyceride (1-18:1, 2-18:1, 3-16:0) + H2O => H+ + palmitate + diglyceride (1-18:1, 2-18:1) | lipid particle | - | LDH1 or TGL4 or TGL3 or TGL5 | -
diacylglycerol acyltransferase (1-18:1, 2-18:1, 3-16:1), lipid particle | palmitoleoyl-CoA + diglyceride (1-18:1, 2-18:1) => CoA + triglyceride (1-18:1, 2-18:1, 3-16:1) | lipid particle | - | DGA1 | -
TAG lipase (1-18:1, 2-18:1, 3-16:1), lipid particle | triglyceride (1-18:1, 2-18:1, 3-16:1) + H2O => H+ + palmitoleate + diglyceride (1-18:1, 2-18:1) | lipid particle | - | LDH1 or TGL4 or TGL3 or TGL5 | -
diacylglycerol acyltransferase (1-18:1, 2-18:1, 3-18:0), lipid particle | stearoyl-CoA + diglyceride (1-18:1, 2-18:1) => CoA + triglyceride (1-18:1, 2-18:1, 3-18:0) | lipid particle | - | DGA1 | -
TAG lipase (1-18:1, 2-18:1, 3-18:0), lipid particle | triglyceride (1-18:1, 2-18:1, 3-18:0) + H2O => H+ + stearate + diglyceride (1-18:1, 2-18:1) | lipid particle | - | LDH1 or TGL4 or TGL3 or TGL5 | -
DAG lipase (1-18:1, 2-18:1), lipid particle | diglyceride (1-18:1, 2-18:1) + H2O => H+ + oleate + 1-monoglyceride (18:1) | lipid particle | - | TGL3 | -
lysoPE (1-16:0) oleoyl-CoA acyltransferase, lipid particle | oleoyl-CoA + 1-acylglycerophosphoethanolamine (16:0) => CoA + phosphatidylethanolamine (1-16:0, 2-18:1) | lipid particle | - | TGL3 | -
PE phospholipase A2 (1-16:0, 2-18:1), lipid particle | H2O + phosphatidylethanolamine (1-16:0, 2-18:1) => H+ + oleate + 1-acylglycerophosphoethanolamine (16:0) | lipid particle | - | TGL4 | -
lysoPE (1-16:1) oleoyl-CoA acyltransferase, lipid particle | oleoyl-CoA + 1-acylglycerophosphoethanolamine (16:1) => CoA + phosphatidylethanolamine (1-16:1, 2-18:1) | lipid particle | - | TGL3 | -
PE phospholipase A2 (1-16:1, 2-18:1), lipid particle | H2O + phosphatidylethanolamine (1-16:1, 2-18:1) => H+ + oleate + 1-acylglycerophosphoethanolamine (16:1) | lipid particle | - | TGL4 | -
lysoPE (1-18:0) oleoyl-CoA acyltransferase, lipid particle | oleoyl-CoA + 1-acylglycerophosphoethanolamine (18:0) => CoA + phosphatidylethanolamine (1-18:0, 2-18:1) | lipid particle | - | TGL3 | -
PE phospholipase A2 (1-18:0, 2-18:1), lipid particle | H2O + phosphatidylethanolamine (1-18:0, 2-18:1) => H+ + oleate + 1-acylglycerophosphoethanolamine (18:0) | lipid particle | - | TGL4 | -
lysoPE (1-18:1) oleoyl-CoA acyltransferase, lipid particle | oleoyl-CoA + 1-acylglycerophosphoethanolamine (18:1) => CoA + phosphatidylethanolamine (1-18:1, 2-18:1) | lipid particle | - | TGL3 | -
PE phospholipase A2 (1-18:1, 2-18:1), lipid particle | H2O + phosphatidylethanolamine (1-18:1, 2-18:1) => H+ + oleate + 1-acylglycerophosphoethanolamine (18:1) | lipid particle | - | TGL4 | -
DAG lipase (1-16:0, 2-16:1), lipid particle | diglyceride (1-16:0, 2-16:1) + H2O => H+ + palmitoleate + 1-monoglyceride (16:0) | lipid particle | - | TGL3 | -
ergosteryl ester hydrolase (18:1), lipid particle | H2O + ergosteryl oleate => ergosterol + H+ + oleate | lipid particle | - | TGL1 or YEH1 | -
episteryl ester hydrolase (16:1), lipid particle | H2O + episteryl palmitoleate => H+ + palmitoleate + episterol | lipid particle | - | YEH1 | -
episteryl ester hydrolase (18:1), lipid particle | H2O + episteryl oleate => H+ + oleate + episterol | lipid particle | - | YEH1 | -
fecosteryl ester hydrolase (16:1), lipid particle | H2O + fecosteryl palmitoleate => fecosterol + H+ + palmitoleate | lipid particle | - | YEH1 | -
fecosteryl ester hydrolase (18:1), lipid particle | H2O + fecosteryl oleate => fecosterol + H+ + oleate | lipid particle | - | YEH1 | -
lanosteryl ester hydrolase (16:1), lipid particle | H2O + lanosteryl palmitoleate => H+ + palmitoleate + lanosterol | lipid particle | - | YEH1 | -
lanosteryl ester hydrolase (18:1), lipid particle | H2O + lanosteryl oleate => H+ + oleate + lanosterol | lipid particle | - | YEH1 | -
zymosteryl ester hydrolase (16:1), lipid particle | H2O + zymosteryl palmitoleate => H+ + zymosterol + palmitoleate | lipid particle | - | YEH1 | -
zymosteryl ester hydrolase (18:1), lipid particle | H2O + zymosteryl oleate => H+ + zymosterol + oleate | lipid particle | - | YEH1 | -
zymosteryl ester hydrolase (16:1), cell envelope | H2O + zymosteryl palmitoleate => H+ + zymosterol + palmitoleate | cell envelope | - | YEH2 | -
zymosteryl ester hydrolase (18:1), cell envelope | H2O + zymosteryl oleate => H+ + zymosterol + oleate | cell envelope | - | YEH2 | -
DAG lipase (1-16:0, 2-18:1), mitochondrion | H2O + diglyceride (1-16:0, 2-18:1) => H+ + 1-monoglyceride (16:0) + oleate | mitochondrion | - | TGL2 | -
DAG lipase (1-16:1, 2-18:1), mitochondrion | H2O + diglyceride (1-16:1, 2-18:1) => H+ + oleate + 1-monoglyceride (16:1) | mitochondrion | - | TGL2 | -
DAG lipase (1-18:0, 2-18:1), mitochondrion | H2O + diglyceride (1-18:0, 2-18:1) => H+ + oleate + 1-monoglyceride (18:0) | mitochondrion | - | TGL2 | -
DAG lipase (1-18:1, 2-18:1), mitochondrion | H2O + diglyceride (1-18:1, 2-18:1) => H+ + oleate + 1-monoglyceride (18:1) | mitochondrion | - | TGL2 | -
PC phospholipase A2 (1-16:0, 2-16:1), lipid particle | H2O + phosphatidylcholine (1-16:0, 2-16:1) => H+ + palmitoleate + 1-acylglycerophosphocholine (16:0) | lipid particle | - | TGL4 | -
PC phospholipase A2 (1-16:1, 2-16:1), lipid particle | H2O + phosphatidylcholine (1-16:1, 2-16:1) => H+ + palmitoleate + 1-acylglycerophosphocholine (16:1) | lipid particle | - | TGL4 | -
PC phospholipase A2 (1-18:0, 2-16:1), lipid particle | H2O + phosphatidylcholine (1-18:0, 2-16:1) => H+ + palmitoleate + 1-acylglycerophosphocholine (18:0) | lipid particle | - | TGL4 | -
PC phospholipase A2 (1-18:1, 2-16:1), lipid particle | H2O + phosphatidylcholine (1-18:1, 2-16:1) => H+ + palmitoleate + 1-acylglycerophosphocholine (18:1) | lipid particle | - | TGL4 | -
PC phospholipase A2 (1-16:0, 2-18:1), lipid particle | H2O + phosphatidylcholine (1-16:0, 2-18:1) => H+ + oleate + 1-acylglycerophosphocholine (16:0) | lipid particle | - | TGL4 | -
PC phospholipase A2 (1-16:1, 2-18:1), lipid particle | H2O + phosphatidylcholine (1-16:1, 2-18:1) => H+ + oleate + 1-acylglycerophosphocholine (16:1) | lipid particle | - | TGL4 | -
PC phospholipase A2 (1-18:0, 2-18:1), lipid particle | H2O + phosphatidylcholine (1-18:0, 2-18:1) => H+ + oleate + 1-acylglycerophosphocholine (18:0) | lipid particle | - | TGL4 | -
PC phospholipase A2 (1-18:1, 2-18:1), lipid particle | H2O + phosphatidylcholine (1-18:1, 2-18:1) => H+ + oleate + 1-acylglycerophosphocholine (18:1) | lipid particle | - | TGL4 | -
PE phospholipase A2 (1-16:0, 2-16:1), lipid particle | H2O + phosphatidylethanolamine (1-16:0, 2-16:1) => H+ + palmitoleate + 1-acylglycerophosphoethanolamine (16:0) | lipid particle | - | TGL4 | -
PE phospholipase A2 (1-16:1, 2-16:1), lipid particle | H2O + phosphatidylethanolamine (1-16:1, 2-16:1) => H+ + palmitoleate + 1-acylglycerophosphoethanolamine (16:1) | lipid particle | - | TGL4 | -
PE phospholipase A2 (1-18:0, 2-16:1), lipid particle | H2O + phosphatidylethanolamine (1-18:0, 2-16:1) => H+ + palmitoleate + 1-acylglycerophosphoethanolamine (18:0) | lipid particle | - | TGL4 | -
PE phospholipase A2 (1-18:1, 2-16:1), lipid particle | H2O + phosphatidylethanolamine (1-18:1, 2-16:1) => H+ + palmitoleate + 1-acylglycerophosphoethanolamine (18:1) | lipid particle | - | TGL4 | -
raffinose invertase | raffinose => D-fructose + melibiose | extracellular | - | HIS6 | -
isa IPC | inositol-P-ceramide B' (C24) => 0.96 inositol-P-ceramide | golgi | - | - | -
isa complex sphingolipid | inositol-P-ceramide => 0.806452 complex sphingolipid | golgi | - | - | -
isa IPC | inositol-P-ceramide B' (C26) => inositol-P-ceramide | golgi | - | - | -
isa IPC | inositol-P-ceramide C (C24) => 0.96 inositol-P-ceramide | golgi | - | - | -
isa IPC | inositol-P-ceramide C (C26) => inositol-P-ceramide | golgi | - | - | -
isa IPC | inositol-P-ceramide A (C24) => 0.96 inositol-P-ceramide | golgi | - | - | -
isa IPC | inositol-P-ceramide A (C26) => inositol-P-ceramide | golgi | - | - | -
isa IPC | inositol-P-ceramide B (C24) => 0.96 inositol-P-ceramide | golgi | - | - | -
isa IPC | inositol-P-ceramide B (C26) => inositol-P-ceramide | golgi | - | - | -
isa IPC | inositol-P-ceramide D (C24) => 0.96 inositol-P-ceramide | golgi | - | - | -
isa IPC | inositol-P-ceramide D (C26) => inositol-P-ceramide | golgi | - | - | -
isa IPC | inositol-P-ceramide B' (C24) => 0.96 inositol-P-ceramide | endoplasmic reticulum | - | - | -
isa IPC | inositol-P-ceramide B' (C26) => inositol-P-ceramide | endoplasmic reticulum | - | - | -
isa IPC | inositol-P-ceramide C (C24) => 0.96 inositol-P-ceramide | endoplasmic reticulum | - | - | -
isa IPC | inositol-P-ceramide C (C26) => inositol-P-ceramide | endoplasmic reticulum | - | - | -
isa IPC | inositol-P-ceramide A (C24) => 0.96 inositol-P-ceramide | endoplasmic reticulum | - | - | -
isa IPC | inositol-P-ceramide A (C26) => inositol-P-ceramide | endoplasmic reticulum | - | - | -
isa IPC | inositol-P-ceramide B (C24) => 0.96 inositol-P-ceramide | endoplasmic reticulum | - | - | -
isa IPC | inositol-P-ceramide B (C26) => inositol-P-ceramide | endoplasmic reticulum | - | - | -
isa IPC | inositol-P-ceramide D (C24) => 0.96 inositol-P-ceramide | endoplasmic reticulum | - | - | -
isa IPC | inositol-P-ceramide D (C26) => inositol-P-ceramide | endoplasmic reticulum | - | - | -
isa IPC | inositol-P-ceramide B' (C24) => 0.96 inositol-P-ceramide | mitochondrion | - | - | -
isa complex sphingolipid | inositol-P-ceramide => 0.806452 complex sphingolipid | mitochondrion | - | - | -
isa IPC | inositol-P-ceramide B' (C26) => inositol-P-ceramide | mitochondrion | - | - | -
isa IPC | inositol-P-ceramide C (C24) => 0.96 inositol-P-ceramide | mitochondrion | - | - | -
isa IPC | inositol-P-ceramide C (C26) => inositol-P-ceramide | mitochondrion | - | - | -
isa IPC | inositol-P-ceramide A (C24) => 0.96 inositol-P-ceramide | mitochondrion | - | - | -
isa IPC | inositol-P-ceramide A (C26) => inositol-P-ceramide | mitochondrion | - | - | -
isa IPC | inositol-P-ceramide B (C24) => 0.96 inositol-P-ceramide | mitochondrion | - | - | -
isa IPC | inositol-P-ceramide B (C26) => inositol-P-ceramide | mitochondrion | - | - | -
isa IPC | inositol-P-ceramide D (C24) => 0.96 inositol-P-ceramide | mitochondrion | - | - | -
isa IPC | inositol-P-ceramide D (C26) => inositol-P-ceramide | mitochondrion | - | - | -
isa M(IP)2C | inositol phosphomannosylinositol phosphoceramide A (C24) => 0.967742 inositol phosphomannosylinositol phosphoceramide | golgi | - | - | -
isa complex sphingolipid | inositol phosphomannosylinositol phosphoceramide => complex sphingolipid | golgi | - | - | -
isa M(IP)2C | inositol phosphomannosylinositol phosphoceramide A (C26) => inositol phosphomannosylinositol phosphoceramide | golgi | - | - | -
isa M(IP)2C | inositol phosphomannosylinositol phosphoceramide B' (C24) => 0.967742 inositol phosphomannosylinositol phosphoceramide | golgi | - | - | -
isa M(IP)2C | inositol phosphomannosylinositol phosphoceramide B' (C26) => inositol phosphomannosylinositol phosphoceramide | golgi | - | - | -
isa M(IP)2C | inositol phosphomannosylinositol phosphoceramide B (C24) => 0.967742 inositol phosphomannosylinositol phosphoceramide | golgi | - | - | -
isa M(IP)2C | inositol phosphomannosylinositol phosphoceramide B (C26) => inositol phosphomannosylinositol phosphoceramide | golgi | - | - | -
isa M(IP)2C | inositol phosphomannosylinositol phosphoceramide C (C24) => 0.967742 inositol phosphomannosylinositol phosphoceramide | golgi | - | - | -
isa M(IP)2C | inositol phosphomannosylinositol phosphoceramide C (C26) => inositol phosphomannosylinositol phosphoceramide | golgi | - | - | -
isa M(IP)2C | inositol phosphomannosylinositol phosphoceramide D (C24) => 0.967742 inositol phosphomannosylinositol phosphoceramide | golgi | - | - | -
isa M(IP)2C | inositol phosphomannosylinositol phosphoceramide D (C26) => inositol phosphomannosylinositol phosphoceramide | golgi | - | - | -
isa M(IP)2C | inositol phosphomannosylinositol phosphoceramide A (C24) => 0.967742 inositol phosphomannosylinositol phosphoceramide | endoplasmic reticulum | - | - | -
isa M(IP)2C | inositol phosphomannosylinositol phosphoceramide A (C26) => inositol phosphomannosylinositol phosphoceramide | endoplasmic reticulum | - | - | -
isa M(IP)2C | inositol phosphomannosylinositol phosphoceramide B' (C24) => 0.967742 inositol phosphomannosylinositol phosphoceramide | endoplasmic reticulum | - | - | -
isa M(IP)2C | inositol phosphomannosylinositol phosphoceramide B' (C26) => inositol phosphomannosylinositol phosphoceramide | endoplasmic reticulum | - | - | -
isa M(IP)2C | inositol phosphomannosylinositol phosphoceramide B (C24) => 0.967742 inositol phosphomannosylinositol phosphoceramide | endoplasmic reticulum | - | - | -
isa M(IP)2C | inositol phosphomannosylinositol phosphoceramide B (C26) => inositol phosphomannosylinositol phosphoceramide | endoplasmic reticulum | - | - | -
isa M(IP)2C | inositol phosphomannosylinositol phosphoceramide C (C24) => 0.967742 inositol phosphomannosylinositol phosphoceramide | endoplasmic reticulum | - | - | -
isa M(IP)2C | inositol phosphomannosylinositol phosphoceramide C (C26) => inositol phosphomannosylinositol phosphoceramide | endoplasmic reticulum | - | - | -
isa M(IP)2C | inositol phosphomannosylinositol phosphoceramide D (C24) => 0.967742 inositol phosphomannosylinositol phosphoceramide | endoplasmic reticulum | - | - | -
isa M(IP)2C | inositol phosphomannosylinositol phosphoceramide D (C26) => inositol phosphomannosylinositol phosphoceramide | endoplasmic reticulum | - | - | -
isa M(IP)2C | inositol phosphomannosylinositol phosphoceramide A (C24) => 0.967742 inositol phosphomannosylinositol phosphoceramide | mitochondrion | - | - | -
isa complex sphingolipid | inositol phosphomannosylinositol phosphoceramide => complex sphingolipid | mitochondrion | - | - | -
isa M(IP)2C | inositol phosphomannosylinositol phosphoceramide A (C26) => inositol phosphomannosylinositol phosphoceramide | mitochondrion | - | - | -
isa M(IP)2C | inositol phosphomannosylinositol phosphoceramide B' (C24) => 0.967742 inositol phosphomannosylinositol phosphoceramide | mitochondrion | - | - | -
isa M(IP)2C | inositol phosphomannosylinositol phosphoceramide B' (C26) => inositol phosphomannosylinositol phosphoceramide | mitochondrion | - | - | -
isa M(IP)2C | inositol phosphomannosylinositol phosphoceramide B (C24) => 0.967742 inositol phosphomannosylinositol phosphoceramide | mitochondrion | - | - | -
isa M(IP)2C | inositol phosphomannosylinositol phosphoceramide B (C26) => inositol phosphomannosylinositol phosphoceramide | mitochondrion | - | - | -
isa M(IP)2C | inositol phosphomannosylinositol phosphoceramide C (C24) => 0.967742 inositol phosphomannosylinositol phosphoceramide | mitochondrion | - | - | -
isa M(IP)2C | inositol phosphomannosylinositol phosphoceramide C (C26) => inositol phosphomannosylinositol phosphoceramide | mitochondrion | - | - | -
isa M(IP)2C | inositol phosphomannosylinositol phosphoceramide D (C24) => 0.967742 inositol phosphomannosylinositol phosphoceramide | mitochondrion | - | - | -
isa M(IP)2C | inositol phosphomannosylinositol phosphoceramide D (C26) => inositol phosphomannosylinositol phosphoceramide | mitochondrion | - | - | -
isa MIPC | mannosylinositol phosphorylceramide B' (C24) => 0.964286 mannosylinositol phosphorylceramide | endoplasmic reticulum | - | - | -
isa MIPC | mannosylinositol phosphorylceramide B' (C26) => mannosylinositol phosphorylceramide | endoplasmic reticulum | - | - | -
isa MIPC | mannosylinositol phosphorylceramide C (C24) => 0.964286 mannosylinositol phosphorylceramide | endoplasmic reticulum | - | - | -
isa MIPC | mannosylinositol phosphorylceramide C (C26) => mannosylinositol phosphorylceramide | endoplasmic reticulum | - | - | -
isa MIPC | mannosylinositol phosphorylceramide A (C24) => 0.964286 mannosylinositol phosphorylceramide | endoplasmic reticulum | - | - | -
isa MIPC | mannosylinositol phosphorylceramide A (C26) => mannosylinositol phosphorylceramide | endoplasmic reticulum | - | - | -
isa MIPC | mannosylinositol phosphorylceramide B (C24) => 0.964286 mannosylinositol phosphorylceramide | endoplasmic reticulum | - | - | -
isa MIPC | mannosylinositol phosphorylceramide B (C26) => mannosylinositol phosphorylceramide | endoplasmic reticulum | - | - | -
isa MIPC | mannosylinositol phosphorylceramide D (C24) => 0.964286 mannosylinositol phosphorylceramide | endoplasmic reticulum | - | - | -
isa MIPC | mannosylinositol phosphorylceramide D (C26) => mannosylinositol phosphorylceramide | endoplasmic reticulum | - | - | -
isa MIPC | mannosylinositol phosphorylceramide B' (C24) => 0.964286 mannosylinositol phosphorylceramide | mitochondrion | - | - | -
isa complex sphingolipid | mannosylinositol phosphorylceramide => 0.903226 complex sphingolipid | mitochondrion | - | - | -
isa MIPC | mannosylinositol phosphorylceramide B' (C26) => mannosylinositol phosphorylceramide | mitochondrion | - | - | -
isa MIPC | mannosylinositol phosphorylceramide C (C24) => 0.964286 mannosylinositol phosphorylceramide | mitochondrion | - | - | -
isa MIPC | mannosylinositol phosphorylceramide C (C26) => mannosylinositol phosphorylceramide | mitochondrion | - | - | -
isa MIPC | mannosylinositol phosphorylceramide A (C24) => 0.964286 mannosylinositol phosphorylceramide | mitochondrion | - | - | -
isa MIPC | mannosylinositol phosphorylceramide A (C26) => mannosylinositol phosphorylceramide | mitochondrion | - | - | -
isa MIPC | mannosylinositol phosphorylceramide B (C24) => 0.964286 mannosylinositol phosphorylceramide | mitochondrion | - | - | -
isa MIPC | mannosylinositol phosphorylceramide B (C26) => mannosylinositol phosphorylceramide | mitochondrion | - | - | -
isa MIPC | mannosylinositol phosphorylceramide D (C24) => 0.964286 mannosylinositol phosphorylceramide | mitochondrion | - | - | -
isa MIPC | mannosylinositol phosphorylceramide D (C26) => mannosylinositol phosphorylceramide | mitochondrion | - | - | -
isa fatty acid for myristate | myristate => 0.538462 fatty acid | cytoplasm | - | - | -
isa fatty acid for palmitate | palmitate => 0.615385 fatty acid | cytoplasm | - | - | -
isa fatty acid for palmitoleate | palmitoleate => 0.615385 fatty acid | cytoplasm | - | - | -
isa fatty acid for stearate | stearate => 0.692308 fatty acid | cytoplasm | - | - | -
isa fatty acid for oleate | oleate => 0.692308 fatty acid | cytoplasm | - | - | -
5'-nucleotidase (AMP) | AMP + H2O => adenosine + phosphate | cytoplasm | - | - | -
5'-nucleotidase (dCMP) | dCMP + H2O => deoxycytidine + phosphate | cytoplasm | - | - | -
deoxycytidine deaminase | deoxycytidine + H+ + H2O => 2'-deoxyuridine + ammonium | cytoplasm | - | CDD1 | -
5-formyltetrahydrofolate:10-formyltetrahydrofolate isomerase | 5-formyltetrahydrofolic acid + ATP + H2O => 10-formyl-THF + ADP + H+ + phosphate | cytoplasm | - | - | -
bicarbonate formation | CO2 + H2O <=> bicarbonate + H+ | mitochondrion | - | - | -
bicarbonate formation | CO2 + H2O <=> bicarbonate + H+ | nucleus | - | - | -
bicarbonate formation | CO2 + H2O <=> bicarbonate + H+ | cytoplasm | - | - | -
bicarbonate formation | CO2 + H2O <=> bicarbonate + H+ | extracellular | - | - | -
CMP nucleosidase | CMP + H2O => cytosine + ribose-5-phosphate | cytoplasm | - | - | -
cytosine deaminase | cytosine + H+ + H2O => ammonium + uracil | cytoplasm | - | FCY1 | -
cytidylate kinase (CMP) | ATP + CMP => ADP + CDP | cytoplasm | - | - | -
ATP deamination | ATP + H+ + H2O => ammonium + ITP | cytoplasm | - | - | -
nucleoside triphosphatase | H2O + ITP => H+ + IDP + phosphate | cytoplasm | - | YND1 | -
nucleoside diphosphatase | H2O + IDP => H+ + IMP + phosphate | cytoplasm | - | YND1 | -
nucleoside diphosphate kinase | ATP + IDP => ADP + ITP | cytoplasm | - | YNK1 | -
ADP deamination | ADP + H+ + H2O => ammonium + IDP | cytoplasm | - | - | -
fructose-1-phosphate kinase | ATP + D-fructose 1-phosphate => ADP + D-fructose 1,6-bisphosphate + H+ | cytoplasm | - | - | -
L-1-pyrroline-3-hydroxy-5-carboxylate spontaneous conversion to L-4-hydroxyglutamate semialdehyde | 1-pyrroline-3-hydroxy-5-carboxylic acid + H+ + H2O => L-4-hydroxyglutamic semialdehyde | mitochondrion | - | - | -
glycerol-3-phosphate dehydrogenase (fad) | FAD + glycerol 3-phosphate => dihydroxyacetone phosphate + FADH2 | mitochondrion | - | GUT2 | -
glycerol-3-phosphate dehydrogenase (NAD) | dihydroxyacetone phosphate + H+ + NADH => glycerol 3-phosphate + NAD | mitochondrion | - | GPD2 | -
hydrogen peroxide reductase (thioredoxin) | hydrogen peroxide + TRX1 => 2 H2O + TRX1 disulphide | mitochondrion | - | PRX1 and TRX3 | -
thioredoxin reductase (NADPH) | H+ + NADPH + TRX1 disulphide => NADP(+) + TRX1 | mitochondrion | - | (TRX3 and TRR2) or (TRX3 and GLR1) | -
isocitrate dehydrogenase (NADP+), peroxisomal | isocitrate + NADP(+) => 2-oxoglutarate + CO2 + NADPH | peroxisome | - | IDP3 | -
fatty-acid--CoA ligase (hexadecenoate), peroxisome | ATP + CoA + palmitoleate <=> AMP + diphosphate + palmitoleoyl-CoA | peroxisome | - | FAA2 | -
peroxisomal acyl-CoA thioesterase (16:1) | H2O + palmitoleoyl-CoA => CoA + H+ + palmitoleate | peroxisome | - | TES1 | -
acyl-CoA oxidase (palmitoleoyl-CoA) | oxygen + palmitoleoyl-CoA => hydrogen peroxide + trans-2,cis-9-hexadecadienoyl-CoA | peroxisome | - | POX1 | -
2-enoyl-CoA hydratase (3-hydroxy-cis-hexadec-9-enoyl-CoA) | H2O + trans-2,cis-9-hexadecadienoyl-CoA => (R)-3-hydroxy-cis-hexadec-9-enoyl-CoA | peroxisome | - | FOX2 | -
3-hydroxyacyl-CoA dehydrogenase (3-oxo-cis-hexadec-9-enoyl-CoA) | NAD + (R)-3-hydroxy-cis-hexadec-9-enoyl-CoA => H+ + NADH + 3-oxo-cis-hexadec-9-enoyl-CoA | peroxisome | - | FOX2 | -
acetyl-CoA C-acyltransferase (cis-tetradec-7-enoyl-CoA) | CoA + 3-oxo-cis-hexadec-9-enoyl-CoA => acetyl-CoA + cis-tetradec-7-enoyl-CoA | peroxisome | - | POT1 | -
acyl-CoA oxidase (cis-tetradec-7-enoyl-CoA) | oxygen + cis-tetradec-7-enoyl-CoA => hydrogen peroxide + trans-2,cis-7-tetradecadienoyl-CoA | peroxisome | - | POX1 | -
2-enoyl-CoA hydratase (3-hydroxy-cis-tetradec-7-enoyl-CoA) | H2O + trans-2,cis-7-tetradecadienoyl-CoA => (R)-3-hydroxy-cis-tetradec-7-enoyl-CoA | peroxisome | - | FOX2 | -
3-hydroxyacyl-CoA dehydrogenase (3-oxo-cis-tetradec-7-enoyl-CoA) | NAD + (R)-3-hydroxy-cis-tetradec-7-enoyl-CoA => H+ + NADH + 3-oxo-cis-tetradec-7-enoyl-CoA | peroxisome | - | FOX2 | -
acetyl-CoA C-acyltransferase (cis-dodec-5-enoyl-CoA) | CoA + 3-oxo-cis-tetradec-7-enoyl-CoA => acetyl-CoA + cis-dodec-5-enoyl-CoA | peroxisome | - | POT1 | -
acyl-CoA oxidase (cis-dodec-5-enoyl-CoA) | oxygen + cis-dodec-5-enoyl-CoA => hydrogen peroxide + trans-2,cis-5-dodecadienoyl-CoA | peroxisome | - | POX1 | -
2-enoyl-CoA hydratase (3-hydroxy-cis-dodec-5-enoyl-CoA) | H2O + trans-2,cis-5-dodecadienoyl-CoA => (R)-3-hydroxy-cis-dodec-5-enoyl-CoA | peroxisome | - | FOX2 | -
3-hydroxyacyl-CoA dehydrogenase (3-oxo-cis-dodec-5-enoyl-CoA) | NAD + (R)-3-hydroxy-cis-dodec-5-enoyl-CoA => H+ + NADH + 3-oxo-cis-dodec-5-enoyl-CoA | peroxisome | - | FOX2 | -
acetyl-CoA C-acyltransferase (cis-dec-3-enoyl-CoA) | CoA + 3-oxo-cis-dodec-5-enoyl-CoA => acetyl-CoA + cis-dec-3-enoyl-CoA | peroxisome | - | POT1 | -
delta3,delta2-enoyl-CoA isomerase (cis-dec-3-enoyl-CoA) | cis-dec-3-enoyl-CoA => trans-dec-2-enoyl-CoA | peroxisome | - | ECI1 | -
delta3,delta2-enoyl-CoA isomerase (trans-2,cis-5-dodecadienoyl-CoA) | trans-2,cis-5-dodecadienoyl-CoA => trans-3,cis-5-dodecadienoyl-CoA | peroxisome | - | ECI1 | -
delta(3,5)-delta(2,4)-dienoyl-CoA isomerase (trans-3,cis-5-dodecadienoyl-CoA) | trans-3,cis-5-dodecadienoyl-CoA => trans-2,trans-4-dodecadienoyl-CoA | peroxisome | - | DCI1 | -
2,4-dienoyl-CoA reductase (trans-2,trans-4-dodecadienoyl-CoA) | H+ + NADPH + trans-2,trans-4-dodecadienoyl-CoA => NADP(+) + trans-dodec-3-enoyl-CoA | peroxisome | - | SPS19 | -
delta3,delta2-enoyl-CoA isomerase (trans-dodec-3-enoyl-CoA) | trans-dodec-3-enoyl-CoA => trans-dodec-2-enoyl-CoA | peroxisome | - | ECI1 | -
fatty-acid--CoA ligase (octadecenoate), peroxisome | ATP + CoA + oleate <=> AMP + diphosphate + oleoyl-CoA | peroxisome | - | FAA2 | -
peroxisomal acyl-CoA thioesterase (18:1) | H2O + oleoyl-CoA => CoA + H+ + oleate | peroxisome | - | TES1 | -
acyl-CoA oxidase (oleoyl-CoA) | oleoyl-CoA + oxygen => hydrogen peroxide + trans-2,cis-9-octadecadienoyl-CoA | peroxisome | - | POX1 | -
2-enoyl-CoA hydratase (3-hydroxy-cis-octadec-9-enoyl-CoA) | H2O + trans-2,cis-9-octadecadienoyl-CoA => (R)-3-hydroxy-cis-octadec-9-enoyl-CoA | peroxisome | - | FOX2 | -
3-hydroxyacyl-CoA dehydrogenase (3-oxo-cis-octadec-9-enoyl-CoA) | NAD + (R)-3-hydroxy-cis-octadec-9-enoyl-CoA => H+ + NADH + 3-oxo-cis-octadec-9-enoyl-CoA | peroxisome | - | FOX2 | -
acetyl-CoA C-acyltransferase (cis-hexadec-7-enoyl-CoA) | CoA + 3-oxo-cis-octadec-9-enoyl-CoA => acetyl-CoA + cis-hexadec-7-enoyl-CoA | peroxisome | - | POT1 | -
acyl-CoA oxidase (cis-hexadec-7-enoyl-CoA) | oxygen + cis-hexadec-7-enoyl-CoA => hydrogen peroxide + trans-2,cis-7-hexadecadienoyl-CoA | peroxisome | - | POX1 | -
2-enoyl-CoA hydratase (3-hydroxy-cis-hexadec-7-enoyl-CoA) | H2O + trans-2,cis-7-hexadecadienoyl-CoA => (R)-3-hydroxy-cis-hexadec-7-enoyl-CoA | peroxisome | - | FOX2 | -
3-hydroxyacyl-CoA dehydrogenase (3-oxo-cis-hexadec-7-enoyl-CoA) | NAD + (R)-3-hydroxy-cis-hexadec-7-enoyl-CoA => H+ + NADH + 3-oxo-cis-hexadec-7-enoyl-CoA | peroxisome | - | FOX2 | -
acetyl-CoA C-acyltransferase (cis-tetradec-5-enoyl-CoA) | CoA + 3-oxo-cis-hexadec-7-enoyl-CoA => acetyl-CoA + cis-tetradec-5-enoyl-CoA | peroxisome | - | POT1 | -
acyl-CoA oxidase (cis-tetradec-5-enoyl-CoA) | oxygen + cis-tetradec-5-enoyl-CoA => hydrogen peroxide + trans-2,cis-5-tetradecadienoyl-CoA | peroxisome | - | POX1 | -
2-enoyl-CoA hydratase (3-hydroxy-cis-tetradec-5-enoyl-CoA) | H2O + trans-2,cis-5-tetradecadienoyl-CoA => (R)-3-hydroxy-cis-tetradec-5-enoyl-CoA | peroxisome | - | FOX2 | -
3-hydroxyacyl-CoA dehydrogenase (3-oxo-cis-tetradec-5-enoyl-CoA) | NAD + (R)-3-hydroxy-cis-tetradec-5-enoyl-CoA => H+ + NADH + 3-oxo-cis-tetradec-5-enoyl-CoA | peroxisome | - | FOX2 | -
acetyl-CoA C-acyltransferase (cis-dodec-3-enoyl-CoA) | CoA + 3-oxo-cis-tetradec-5-enoyl-CoA => acetyl-CoA + cis-dodec-3-enoyl-CoA | peroxisome | - | POT1 | -
delta3,delta2-enoyl-CoA isomerase (cis-dodec-3-enoyl-CoA) | cis-dodec-3-enoyl-CoA => trans-dodec-2-enoyl-CoA | peroxisome | - | ECI1 | -
delta3,delta2-enoyl-CoA isomerase (trans-2,cis-5-tetradecadienoyl-CoA) | trans-2,cis-5-tetradecadienoyl-CoA => trans-3,cis-5-tetradecadienoyl-CoA | peroxisome | - | ECI1 | -
delta(3,5)-delta(2,4)-dienoyl-CoA isomerase (trans-3,cis-5-tetradecadienoyl-CoA) | trans-3,cis-5-tetradecadienoyl-CoA => trans-2,trans-4-tetradecadienoyl-CoA | peroxisome | - | DCI1 | -
2,4-dienoyl-CoA reductase (trans-2,trans-4-tetradecadienoyl-CoA) | H+ + NADPH + trans-2,trans-4-tetradecadienoyl-CoA => NADP(+) + trans-tetradec-3-enoyl-CoA | peroxisome | - | SPS19 | -
delta3,delta2-enoyl-CoA isomerase (trans-tetradec-3-enoyl-CoA) | trans-tetradec-3-enoyl-CoA => trans-tetradec-2-enoyl-CoA | peroxisome | - | ECI1 | -
PA phosphatase (1-16:0, 2-16:1), vacuolar membrane | phosphatidate (1-16:0, 2-16:1) + H2O => phosphate + diglyceride (1-16:0, 2-16:1) | vacuolar membrane | - | DPP1 | -
PA phosphatase (1-16:0, 2-18:1), vacuolar membrane | H2O + phosphatidate (1-16:0, 2-18:1) => phosphate + diglyceride (1-16:0, 2-18:1) | vacuolar membrane | - | DPP1 | -
PA phosphatase (1-16:1, 2-16:1), vacuolar membrane | H2O + phosphatidate (1-16:1, 2-16:1) => phosphate + diglyceride (1-16:1, 2-16:1) | vacuolar membrane | - | DPP1 | -
PA phosphatase (1-16:1, 2-18:1), vacuolar membrane | H2O + phosphatidate (1-16:1, 2-18:1) => phosphate + diglyceride (1-16:1, 2-18:1) | vacuolar membrane | - | DPP1 | -
PA phosphatase (1-18:0, 2-16:1), vacuolar membrane | H2O + phosphatidate (1-18:0, 2-16:1) => phosphate + diglyceride (1-18:0, 2-16:1) | vacuolar membrane | - | DPP1 | -
PA phosphatase (1-18:0, 2-18:1), vacuolar membrane | H2O + phosphatidate (1-18:0, 2-18:1) => phosphate + diglyceride (1-18:0, 2-18:1) | vacuolar membrane | - | DPP1 | -
PA phosphatase (1-18:1, 2-16:1), vacuolar membrane | H2O + phosphatidate (1-18:1, 2-16:1) => phosphate + diglyceride (1-18:1, 2-16:1) | vacuolar membrane | - | DPP1 | -
PA phosphatase (1-18:1, 2-18:1), vacuolar membrane | H2O + phosphatidate (1-18:1, 2-18:1) => phosphate + diglyceride (1-18:1, 2-18:1) | vacuolar membrane | - | DPP1 | -
PA phosphatase (1-16:0, 2-16:1), Golgi membrane | phosphatidate (1-16:0, 2-16:1) + H2O => phosphate + diglyceride (1-16:0, 2-16:1) | golgi membrane | - | LPP1 | -
PA phosphatase (1-16:0, 2-18:1), Golgi membrane | H2O + phosphatidate (1-16:0, 2-18:1) => phosphate + diglyceride (1-16:0, 2-18:1) | golgi membrane | - | LPP1 | -
PA phosphatase (1-16:1, 2-16:1), Golgi membrane | H2O + phosphatidate (1-16:1, 2-16:1) => phosphate + diglyceride (1-16:1, 2-16:1) | golgi membrane | - | LPP1 | -
PA phosphatase (1-16:1, 2-18:1), Golgi membrane | H2O + phosphatidate (1-16:1, 2-18:1) => phosphate + diglyceride (1-16:1, 2-18:1) | golgi membrane | - | LPP1 | -
PA phosphatase (1-18:0, 2-16:1), Golgi membrane | H2O + phosphatidate (1-18:0, 2-16:1) => phosphate + diglyceride (1-18:0, 2-16:1) | golgi membrane | - | LPP1 | -
PA phosphatase (1-18:0, 2-18:1), Golgi membrane | H2O + phosphatidate (1-18:0, 2-18:1) => phosphate + diglyceride (1-18:0, 2-18:1) | golgi membrane | - | LPP1 | -
PA phosphatase (1-18:1, 2-16:1), Golgi membrane | H2O + phosphatidate (1-18:1, 2-16:1) => phosphate + diglyceride (1-18:1, 2-16:1) | golgi membrane | - | LPP1 | -
PA phosphatase (1-18:1, 2-18:1), Golgi membrane | H2O + phosphatidate (1-18:1, 2-18:1) => phosphate + diglyceride (1-18:1, 2-18:1) | golgi membrane | - | LPP1 | -
DGPP phosphatase (1-16:0, 2-16:1), vacuolar membrane | H2O + 1,2-diacylglycerol 3-diphosphate (1-16:0, 2-16:1) => phosphatidate (1-16:0, 2-16:1) + phosphate + H+ | vacuolar membrane | - | DPP1 | -
PA kinase (1-16:0, 2-16:1), vacuolar membrane | phosphatidate (1-16:0, 2-16:1) + ATP <=> ADP + 1,2-diacylglycerol 3-diphosphate (1-16:0, 2-16:1) | vacuolar membrane | - | - | -
DGPP phosphatase (1-16:1, 2-16:1), vacuolar membrane | H2O + 1,2-diacylglycerol 3-diphosphate (1-16:1, 2-16:1) => phosphate + phosphatidate (1-16:1, 2-16:1) + H+ | vacuolar membrane | - | DPP1 | -
PA kinase (1-16:1, 2-16:1), vacuolar membrane | phosphatidate (1-16:1, 2-16:1) + ATP <=> ADP + 1,2-diacylglycerol 3-diphosphate (1-16:1, 2-16:1) | vacuolar membrane | - | - | -
DGPP phosphatase (1-18:0, 2-16:1), vacuolar membrane | H2O + 1,2-diacylglycerol 3-diphosphate (1-18:0, 2-16:1) => phosphate + phosphatidate (1-18:0, 2-16:1) + H+ | vacuolar membrane | - | DPP1 | -
PA kinase (1-18:0, 2-16:1), vacuolar membrane | phosphatidate (1-18:0, 2-16:1) + ATP <=> ADP + 1,2-diacylglycerol 3-diphosphate (1-18:0, 2-16:1) | vacuolar membrane | - | - | -
DGPP phosphatase (1-18:1, 2-16:1), vacuolar membrane | H2O + 1,2-diacylglycerol 3-diphosphate (1-18:1, 2-16:1) => phosphate + phosphatidate (1-18:1, 2-16:1) + H+ | vacuolar membrane | - | DPP1 | -
PA kinase (1-18:1, 2-16:1), vacuolar membrane | phosphatidate (1-18:1, 2-16:1) + ATP <=> ADP + 1,2-diacylglycerol 3-diphosphate (1-18:1, 2-16:1) | vacuolar membrane | - | - | -
DGPP phosphatase (1-16:0, 2-18:1), vacuolar membrane | H2O + 1,2-diacylglycerol 3-diphosphate (1-16:0, 2-18:1) => phosphate + phosphatidate (1-16:0, 2-18:1) + H+ | vacuolar membrane | - | DPP1 | -
PA kinase (1-16:0, 2-18:1), vacuolar membrane | phosphatidate (1-16:0, 2-18:1) + ATP <=> ADP + 1,2-diacylglycerol 3-diphosphate (1-16:0, 2-18:1) | vacuolar membrane | - | - | -
DGPP phosphatase (1-16:1, 2-18:1), vacuolar membrane | H2O + 1,2-diacylglycerol 3-diphosphate (1-16:1, 2-18:1) => phosphate + phosphatidate (1-16:1, 2-18:1) + H+ | vacuolar membrane | - | DPP1 | -
PA kinase (1-16:1, 2-18:1), vacuolar membrane | phosphatidate (1-16:1, 2-18:1) + ATP <=> ADP + 1,2-diacylglycerol 3-diphosphate (1-16:1, 2-18:1) | vacuolar membrane | - | - | -
DGPP phosphatase (1-18:0, 2-18:1), vacuolar membrane | H2O + 1,2-diacylglycerol 3-diphosphate (1-18:0, 2-18:1) => phosphate + phosphatidate (1-18:0, 2-18:1) + H+ | vacuolar membrane | - | DPP1 | -
PA kinase (1-18:0, 2-18:1), vacuolar membrane | phosphatidate (1-18:0, 2-18:1) + ATP <=> ADP + 1,2-diacylglycerol 3-diphosphate (1-18:0, 2-18:1) | vacuolar membrane | - | - | -
DGPP phosphatase (1-18:1, 2-18:1), vacuolar membrane | H2O + 1,2-diacylglycerol 3-diphosphate (1-18:1, 2-18:1) => phosphate + phosphatidate (1-18:1, 2-18:1) + H+ | vacuolar membrane | - | DPP1 | -
PA kinase (1-18:1, 2-18:1), vacuolar membrane | phosphatidate (1-18:1, 2-18:1) + ATP <=> ADP + 1,2-diacylglycerol 3-diphosphate (1-18:1, 2-18:1) | vacuolar membrane | - | - | -
DGPP phosphatase (1-16:0, 2-16:1), Golgi membrane | H2O + 1,2-diacylglycerol 3-diphosphate (1-16:0, 2-16:1) => phosphatidate (1-16:0, 2-16:1) + phosphate + H+ | golgi membrane | - | LPP1 | -
PA kinase (1-16:0, 2-16:1), Golgi membrane | phosphatidate (1-16:0, 2-16:1) + ATP <=> ADP + 1,2-diacylglycerol 3-diphosphate (1-16:0, 2-16:1) | golgi membrane | - | - | -
DGPP phosphatase (1-16:1, 2-16:1), Golgi membrane | H2O + 1,2-diacylglycerol 3-diphosphate (1-16:1, 2-16:1) => phosphate + phosphatidate (1-16:1, 2-16:1) + H+ | golgi membrane | - | LPP1 | -
PA kinase (1-16:1, 2-16:1), Golgi membrane | phosphatidate (1-16:1, 2-16:1) + ATP <=> ADP + 1,2-diacylglycerol 3-diphosphate (1-16:1, 2-16:1) | golgi membrane | - | - | -
DGPP phosphatase (1-18:0, 2-16:1), Golgi membrane | H2O + 1,2-diacylglycerol 3-diphosphate (1-18:0, 2-16:1) => phosphate + phosphatidate (1-18:0, 2-16:1) + H+ | golgi membrane | - | LPP1 | -
PA kinase (1-18:0, 2-16:1), Golgi membrane | phosphatidate (1-18:0, 2-16:1) + ATP <=> ADP + 1,2-diacylglycerol 3-diphosphate (1-18:0, 2-16:1) | golgi membrane | - | - | -
DGPP phosphatase (1-18:1, 2-16:1), Golgi membrane | H2O + 1,2-diacylglycerol 3-diphosphate (1-18:1, 2-16:1) => phosphate + phosphatidate (1-18:1, 2-16:1) + H+ | golgi membrane | - | LPP1 | -
PA kinase (1-18:1, 2-16:1), Golgi membrane | phosphatidate (1-18:1, 2-16:1) + ATP <=> ADP + 1,2-diacylglycerol 3-diphosphate (1-18:1, 2-16:1) | golgi membrane | - | - | -
DGPP phosphatase (1-16:0, 2-18:1), Golgi membrane | H2O + 1,2-diacylglycerol 3-diphosphate (1-16:0, 2-18:1) => phosphate + phosphatidate (1-16:0, 2-18:1) + H+ | golgi membrane | - | LPP1 | -
PA kinase (1-16:0, 2-18:1), Golgi membrane | phosphatidate (1-16:0, 2-18:1) + ATP <=> ADP + 1,2-diacylglycerol 3-diphosphate (1-16:0, 2-18:1) | golgi membrane | - | - | -
DGPP phosphatase (1-16:1, 2-18:1), Golgi membrane | H2O + 1,2-diacylglycerol 3-diphosphate (1-16:1, 2-18:1) => phosphate + phosphatidate (1-16:1, 2-18:1) + H+ | golgi membrane | - | LPP1 | -
PA kinase (1-16:1, 2-18:1), Golgi membrane | phosphatidate (1-16:1, 2-18:1) + ATP <=> ADP + 1,2-diacylglycerol 3-diphosphate (1-16:1, 2-18:1) | golgi membrane | - | - | -
DGPP phosphatase (1-18:0, 2-18:1), Golgi membrane | H2O + 1,2-diacylglycerol 3-diphosphate (1-18:0, 2-18:1) => phosphate + phosphatidate (1-18:0, 2-18:1) + H+ | golgi membrane | - | LPP1 | -
PA kinase (1-18:0, 2-18:1), Golgi membrane | phosphatidate (1-18:0, 2-18:1) + ATP <=> ADP + 1,2-diacylglycerol 3-diphosphate (1-18:0, 2-18:1) | golgi membrane | - | - | -
DGPP phosphatase (1-18:1, 2-18:1), Golgi membrane | H2O + 1,2-diacylglycerol 3-diphosphate (1-18:1, 2-18:1) => phosphate + phosphatidate (1-18:1, 2-18:1) + H+ | golgi membrane | - | LPP1 | -
PA kinase (1-18:1, 2-18:1), Golgi membrane | phosphatidate (1-18:1, 2-18:1) + ATP <=> ADP + 1,2-diacylglycerol 3-diphosphate (1-18:1, 2-18:1) | golgi membrane | - | - | -